Metabolic pathways - Rhodococcus sp. SGAir0479 (part 3 of 3)
KEGG pathway rhsq01100
Organism: Rhodococcus sp. SGAir0479 (Prokaryotes > Bacteria > Actinomycetota > Rhodococcus)
The steps and any description are KEGG's general ones. This genome's genes are matched to them by orthology.
Only part of this genome's gene assignments is listed here.

[Further reactions]
- 8-Amino-7-(carboxyamino)nonanoate <=> Dethiobiotin. 8-Amino-7-(carboxyamino)nonanoate + ATP <=> Dethiobiotin + ADP + Orthophosphate (R12934, EC 6.3.3.3). Catalysed by dethiobiotin synthetase: bioD.
- L-Glutamate + L-Cysteine <=> gamma-L-Glutamyl-L-cysteine. ATP + L-Glutamate + L-Cysteine <=> ADP + Orthophosphate + gamma-L-Glutamyl-L-cysteine (R00894, EC 6.3.2.2). Catalysed by glutamate---cysteine ligase: egtA (E7742_02170).
- gamma-L-Glutamyl-S-(hercyn-2-yl)-L-cysteine S-oxide <=> S-(Hercyn-2-yl)-L-cysteine S-oxide. gamma-L-Glutamyl-S-(hercyn-2-yl)-L-cysteine S-oxide + H2O <=> S-(Hercyn-2-yl)-L-cysteine S-oxide + L-Glutamate (R11021, EC 3.5.1.118). Catalysed by gamma-glutamyl hercynylcysteine S-oxide hydrolase: egtC (E7742_02180).
- Glycolipid 4 <=> Glycolipid 5. UDP-alpha-D-galactofuranose + Glycolipid 4 <=> UDP + Glycolipid 5 (R12080, EC 2.4.1.288). Catalysed by galactofuranosylgalactofuranosylrhamnosyl-N-acetylglucosaminyl-diphospho-decaprenol beta-1,5/1,6-galactofuranosyltransferase: E7742_19475.
- 2-Oxo-2,3-dihydrofuran-5-acetate <=> 3-Oxoadipate. 2-Oxo-2,3-dihydrofuran-5-acetate + H2O <=> 3-Oxoadipate (R02991, EC 3.1.1.24). Catalysed by 3-oxoadipate enol-lactonase / 4-carboxymuconolactone decarboxylase: pcaD (E7742_12835).
- dTDP-4-dehydro-beta-L-rhamnose <=> dTDP-L-rhamnose. dTDP-L-rhamnose + NADP+ <=> dTDP-4-dehydro-beta-L-rhamnose + NADPH + H+ (R02777, EC 1.1.1.133). Catalysed by dTDP-4-dehydrorhamnose reductase: rfbD (E7742_12885).
- GMP <=> Guanosine. GMP + H2O <=> Guanosine + Orthophosphate (R01227, EC 3.1.3.5). Catalysed by 5'-nucleotidase: E7742_19910; 5'-nucleotidase: E7742_15335.
- 5-(2-Hydroxyethyl)-4-methylthiazole <=> 4-Methyl-5-(2-phosphooxyethyl)thiazole. ATP + 5-(2-Hydroxyethyl)-4-methylthiazole <=> ADP + 4-Methyl-5-(2-phosphooxyethyl)thiazole (R04448, EC 2.7.1.50). Catalysed by hydroxyethylthiazole kinase: thiM (E7742_10150).
- delta-Carotene <=> alpha-Carotene (R06962, EC 5.5.1.19). Catalysed by lycopene beta-cyclase: E7742_06915.
- O-Phospho-L-serine <=> L-Serine. O-Phospho-L-serine + H2O <=> L-Serine + Orthophosphate (R00582, EC 3.1.3.3). Catalysed by phosphoserine phosphatase: serB (E7742_12025).
- Prephenate <=> Phenylpyruvate. Prephenate <=> Phenylpyruvate + H2O + CO2 (R01373, EC 4.2.1.51). Catalysed by prephenate dehydratase: pheA (E7742_19385).
- L-Arogenate <=> L-Phenylalanine. L-Arogenate <=> L-Phenylalanine + H2O + CO2 (R00691, EC 4.2.1.51). Catalysed by prephenate dehydratase: pheA.
- Hexadecanoic acid <=> Palmitoyl-CoA. ATP + Hexadecanoic acid + CoA <=> AMP + Palmitoyl-CoA + Diphosphate (R01280, EC 6.2.1.3). Catalysed by long-chain-fatty-acid---CoA ligase: E7742_03445.
- Ubiquinone + NADH + H+ => Ubiquinol + NAD+. Ubiquinone + NADH + H+ + 4 H+ <=> Ubiquinol + NAD+ + 4 H+ (R11945, EC 7.1.1.2). Catalysed by NADH-quinone oxidoreductase subunit F: nuoF (E7742_05305); NADH-quinone oxidoreductase subunit G: E7742_05310; NADH-quinone oxidoreductase subunit H: nuoH (E7742_05315); NADH-quinone oxidoreductase subunit I: nuoI (E7742_05320); NADH-quinone oxidoreductase subunit K: nuoK (E7742_05330); NADH-quinone oxidoreductase subunit L: nuoL (E7742_05335); NADH-quinone oxidoreductase subunit M: E7742_05340; NADH-quinone oxidoreductase subunit N: nuoN (E7742_05345).
- D-Ribose 5-phosphate + D-Glyceraldehyde 3-phosphate + L-Glutamine <=> Pyridoxal phosphate. D-Ribose 5-phosphate + D-Glyceraldehyde 3-phosphate + L-Glutamine <=> Pyridoxal phosphate + L-Glutamate + 3 H2O + Orthophosphate (R10089, EC 4.3.3.6). Catalysed by pyridoxal 5'-phosphate synthase pdxS subunit: pdxS (E7742_03880), pdxS (E7742_06235); pyridoxal 5'-phosphate synthase pdxT subunit: pdxT (E7742_06245).
- 2-Oxoadipate <=> Glutaryl-CoA. 2-Oxoadipate + CoA + NAD+ <=> Glutaryl-CoA + CO2 + NADH + H+ (R01933, EC 1.2.1.-). Catalysed by dihydrolipoyl dehydrogenase: lpdA.
- 3-Oxostearoyl-[acp] <=> (3R)-3-Hydroxyoctadecanoyl-[acyl-carrier protein]. 3-Oxostearoyl-[acp] + NADPH + H+ <=> (3R)-3-Hydroxyoctadecanoyl-[acyl-carrier protein] + NADP+ (R07763, EC 1.1.1.100). Catalysed by 3-oxoacyl-[acyl-carrier protein] reductase: E7742_16070, E7742_17210.
- CoA <=> Acyl-carrier protein. CoA + Apo-[acyl-carrier protein] <=> Adenosine 3',5'-bisphosphate + Acyl-carrier protein (R01625, EC 2.7.8.7). Catalysed by enterobactin synthetase component D / holo-[acyl-carrier protein] synthase: E7742_05420.
- (S)-3-Hydroxybutanoyl-CoA <=> (R)-3-Hydroxybutanoyl-CoA (R03276, EC 5.1.2.3). Catalysed by 3-hydroxyacyl-CoA dehydrogenase / enoyl-CoA hydratase / 3-hydroxybutyryl-CoA epimerase: E7742_20370.
- 3-Oxopropanoate <=> beta-Alanine. beta-Alanine + 2-Oxoglutarate <=> 3-Oxopropanoate + L-Glutamate (R00908, EC 2.6.1.19). Catalysed by 4-aminobutyrate aminotransferase / (S)-3-amino-2-methylpropionate transaminase / 5-aminovalerate transaminase: gabT.
- Propanoyl-CoA <=> 2-Methylacetoacetyl-CoA. Propanoyl-CoA + Acetyl-CoA <=> CoA + 2-Methylacetoacetyl-CoA (R00927, EC 2.3.1.16). Catalysed by acetyl-CoA acyltransferase: E7742_17225.
- L-Glutamate <=> L-Glutamine. L-Glutamine + H2O <=> L-Glutamate + Ammonia (R00256, EC 3.5.1.2, 6.3.5.5). Catalysed by glutaminase: glsA (E7742_06020); carbamoyl-phosphate synthase large subunit: carB; carbamoyl-phosphate synthase small subunit: carA; phosphoribosylformylglycinamidine synthase subunit PurQ / glutaminase: purQ.
- L-Glutamate <=> D-Glutamate (R00260, EC 5.1.1.3). Catalysed by glutamate racemase: E7742_14025.
- 2-Oxoglutarate <=> L-Glutamate. 2 L-Glutamate + NADP+ <=> L-Glutamine + 2-Oxoglutarate + NADPH + H+ (R00114, EC 1.4.1.13). Catalysed by glutamate synthase (NADPH) large chain: gltB.
- Pyruvate <=> Acetyl-CoA. Pyruvate + CoA + NAD+ <=> Acetyl-CoA + CO2 + NADH + H+ (R00209, EC 1.2.1.104). Catalysed by pyruvate dehydrogenase E1 component: aceE (E7742_10325); dihydrolipoyl dehydrogenase: lpdA; pyruvate dehydrogenase E2 component (dihydrolipoyllysine-residue acetyltransferase): sucB (E7742_10100).
- D-Alanine <=> D-Alanyl-D-alanine. ATP + 2 D-Alanine <=> ADP + Orthophosphate + D-Alanyl-D-alanine (R01150, EC 6.3.2.4). Catalysed by D-alanine-D-alanine ligase: E7742_11735.
- 3-Sulfino-L-alanine <=> Hypotaurine. 3-Sulfino-L-alanine <=> Hypotaurine + CO2 (R02466, EC 4.1.1.15). Catalysed by glutamate decarboxylase: E7742_18495.
- Taurine <=> L-Cysteate. L-Cysteate <=> Taurine + CO2 (R01682, EC 4.1.1.15). Catalysed by glutamate decarboxylase: E7742_18495.
- Phosphoenolpyruvate <=> Pyruvate. Nucleoside triphosphate + Pyruvate <=> NDP + Phosphoenolpyruvate (R02320, EC 2.7.1.40). Catalysed by pyruvate kinase: pyk.
- 2-Oxoglutarate <=> Succinyl-CoA. 2-Oxoglutarate + CoA + NAD+ <=> Succinyl-CoA + CO2 + NADH + H+ (R08549, EC 1.2.1.105). Catalysed by dihydrolipoyl dehydrogenase: lpdA.
- D-Glutamate <=> D-Glutamine. D-Glutamine + H2O <=> D-Glutamate + Ammonia (R01579, EC 3.5.1.2). Catalysed by glutaminase: glsA; phosphoribosylformylglycinamidine synthase subunit PurQ / glutaminase: purQ.
- 2-Methylprop-2-enoyl-CoA <=> (S)-3-Hydroxyisobutyryl-CoA. 2-Methylprop-2-enoyl-CoA + H2O <=> (S)-3-Hydroxyisobutyryl-CoA (R04224, EC 4.2.1.17). Catalysed by 3-hydroxyacyl-CoA dehydrogenase / enoyl-CoA hydratase / 3-hydroxybutyryl-CoA epimerase: E7742_20370.
- (S)-3-Hydroxyisobutyrate <=> (S)-Methylmalonate semialdehyde. (S)-3-Hydroxyisobutyrate + NAD+ <=> (S)-Methylmalonate semialdehyde + NADH + H+ (R05066, EC 1.1.1.31). Catalysed by 3-hydroxyisobutyrate dehydrogenase: mmsB (E7742_04415).
- (S)-Methylmalonate semialdehyde <=> L-3-Aminoisobutanoate. L-3-Aminoisobutanoate + 2-Oxoglutarate <=> (S)-Methylmalonate semialdehyde + L-Glutamate (R04188, EC 2.6.1.22). Catalysed by 4-aminobutyrate aminotransferase / (S)-3-amino-2-methylpropionate transaminase / 5-aminovalerate transaminase: gabT.
- Itaconate <=> Itaconyl-CoA. ATP + Itaconate + CoA <=> ADP + Orthophosphate + Itaconyl-CoA (R02404, EC 6.2.1.5). Catalysed by succinyl-CoA synthetase alpha subunit: sucD; succinyl-CoA synthetase beta subunit: sucC.
- D-Fructose 6-phosphate <=> D-Fructose 1,6-bisphosphate. Diphosphate + D-Fructose 6-phosphate <=> Orthophosphate + D-Fructose 1,6-bisphosphate (R00764, EC 2.7.1.90). Catalysed by ATP-dependent phosphofructokinase / diphosphate-dependent phosphofructokinase: E7742_11865.
- GTP <=> Guanosine 3'-diphosphate 5'-triphosphate. ATP + GTP <=> AMP + Guanosine 3'-diphosphate 5'-triphosphate (R00429, EC 2.7.6.5). Catalysed by GTP diphosphokinase / guanosine-3',5'-bis(diphosphate) 3'-diphosphatase: E7742_06305.
- Guanosine 3',5'-bis(diphosphate) <=> GDP. Guanosine 3',5'-bis(diphosphate) + H2O <=> GDP + Diphosphate (R00336, EC 3.1.7.2). Catalysed by GTP diphosphokinase / guanosine-3',5'-bis(diphosphate) 3'-diphosphatase: E7742_06305.
- GDP <=> GTP. GTP + Pyruvate <=> GDP + Phosphoenolpyruvate (R00430, EC 2.7.1.40). Catalysed by pyruvate kinase: pyk.
- Guanine <=> GMP. GMP + Diphosphate <=> Guanine + 5-Phospho-alpha-D-ribose 1-diphosphate (R01229, EC 2.4.2.8). Catalysed by hypoxanthine phosphoribosyltransferase: hpt (E7742_21505).
- Xanthine <=> Xanthosine 5'-phosphate. Xanthosine 5'-phosphate + Diphosphate <=> Xanthine + 5-Phospho-alpha-D-ribose 1-diphosphate (R02142, EC 2.4.2.8). Catalysed by hypoxanthine phosphoribosyltransferase: hpt.
- Xanthosine 5'-phosphate <=> Xanthosine. Xanthosine 5'-phosphate + H2O <=> Xanthosine + Orthophosphate (R02719, EC 3.1.3.5). Catalysed by 5'-nucleotidase: E7742_19910; 5'-nucleotidase: E7742_15335.
- dGTP <=> dGMP. dGTP + H2O <=> dGMP + Diphosphate (R01855, EC 3.6.1.-). Catalysed by XTP/dITP diphosphohydrolase: rdgB (E7742_04800).
- Deoxyguanosine <=> dGMP. dGMP + H2O <=> Deoxyguanosine + Orthophosphate (R01968, EC 3.1.3.5). Catalysed by 5'-nucleotidase: E7742_19910; 5'-nucleotidase: E7742_15335.
- Tetrahydrofolate <=> 10-Formyltetrahydrofolate. 10-Formyltetrahydrofolate + H2O <=> Formate + Tetrahydrofolate (R00944, EC 3.5.1.10). Catalysed by formyltetrahydrofolate deformylase: purU (E7742_14870).
- dATP <=> dADP. dATP + Pyruvate <=> dADP + Phosphoenolpyruvate (R01138, EC 2.7.1.40). Catalysed by pyruvate kinase: pyk.
- dAMP <=> Deoxyadenosine. dAMP + H2O <=> Deoxyadenosine + Orthophosphate (R02088, EC 3.1.3.5). Catalysed by 5'-nucleotidase: E7742_19910; 5'-nucleotidase: E7742_15335.
- Cob(I)yrinate a,c diamide <=> Adenosyl cobyrinate a,c diamide. Cob(I)yrinate a,c diamide + ATP <=> Adenosyl cobyrinate a,c diamide + Triphosphate (R05220, EC 2.5.1.17). Catalysed by cob(I)alamin adenosyltransferase: cobO.
- IMP <=> Hypoxanthine. IMP + Diphosphate <=> Hypoxanthine + 5-Phospho-alpha-D-ribose 1-diphosphate (R01132, EC 2.4.2.8). Catalysed by hypoxanthine phosphoribosyltransferase: hpt.
- Dimethylallyl diphosphate <=> tRNA containing 6-isopentenyladenosine. Dimethylallyl diphosphate + tRNA adenine <=> Diphosphate + tRNA containing 6-isopentenyladenosine (R01122, EC 2.5.1.75). Catalysed by tRNA dimethylallyltransferase: miaA (E7742_05705).
- 3-Methyl-2-oxobutanoic acid <=> [Dihydrolipoyllysine-residue (2-methylpropanoyl)transferase] S-(2-methylpropanoyl)dihydrolipoyllysine. 3-Methyl-2-oxobutanoic acid + Enzyme N6-(lipoyl)lysine <=> [Dihydrolipoyllysine-residue (2-methylpropanoyl)transferase] S-(2-methylpropanoyl)dihydrolipoyllysine + CO2 (R01701, EC 1.2.4.4). Catalysed by 2-oxoisovalerate dehydrogenase E1 component subunit alpha: pdhA; 2-oxoisovalerate dehydrogenase E1 component subunit beta: E7742_04310.
- 2-Oxobutanoate <=> 2-(alpha-Hydroxypropyl)thiamine diphosphate. 2-Oxobutanoate + Thiamin diphosphate <=> 2-(alpha-Hydroxypropyl)thiamine diphosphate + CO2 (R10996, EC 1.2.4.4). Catalysed by 2-oxoisovalerate dehydrogenase E1 component subunit alpha: pdhA; 2-oxoisovalerate dehydrogenase E1 component subunit beta: E7742_04310.
- 2-(alpha-Hydroxypropyl)thiamine diphosphate <=> Enzyme N6-(S-propyldihydrolipoyl)lysine. 2-(alpha-Hydroxypropyl)thiamine diphosphate + Enzyme N6-(lipoyl)lysine <=> Enzyme N6-(S-propyldihydrolipoyl)lysine + Thiamin diphosphate (R10997, EC 1.2.4.4). Catalysed by 2-oxoisovalerate dehydrogenase E1 component subunit alpha: pdhA; 2-oxoisovalerate dehydrogenase E1 component subunit beta: E7742_04310.
- (S)-3-Methyl-2-oxopentanoic acid <=> [Dihydrolipoyllysine-residue (2-methylpropanoyl)transferase] S-(2-methylbutanoyl)dihydrolipoyllysine. (S)-3-Methyl-2-oxopentanoic acid + Enzyme N6-(lipoyl)lysine <=> [Dihydrolipoyllysine-residue (2-methylpropanoyl)transferase] S-(2-methylbutanoyl)dihydrolipoyllysine + CO2 (R04225, EC 1.2.4.4). Catalysed by 2-oxoisovalerate dehydrogenase E1 component subunit alpha: pdhA; 2-oxoisovalerate dehydrogenase E1 component subunit beta: E7742_04310.
- D-Fructose 1-phosphate <=> Glycerone phosphate. D-Fructose 1-phosphate <=> Glycerone phosphate + D-Glyceraldehyde (R02568, EC 4.1.2.13). Catalysed by fructose-bisphosphate aldolase, class II: fbaA.
- beta-D-Glucose <=> beta-D-Glucose 6-phosphate. ATP + beta-D-Glucose <=> ADP + beta-D-Glucose 6-phosphate (R01600, EC 2.7.1.2). Catalysed by glucokinase: E7742_16185.
- beta-D-Glucose <=> beta-D-Glucose 6-phosphate. Polyphosphate + beta-D-Glucose <=> Polyphosphate + beta-D-Glucose 6-phosphate (R02187, EC 2.7.1.63). Catalysed by polyphosphate glucokinase: E7742_05925.
- CMP <=> Cytidine. CMP + H2O <=> Cytidine + Orthophosphate (R00511, EC 3.1.3.5). Catalysed by 5'-nucleotidase: E7742_19910; 5'-nucleotidase: E7742_15335.
- CDP <=> CMP. ATP + CMP <=> ADP + CDP (R00512, EC 2.7.4.25). Catalysed by CMP/dCMP kinase: E7742_08345.
- L-Serine <=> L-Cysteine. L-Serine + Hydrogen sulfide <=> L-Cysteine + H2O (R00891, EC 4.2.1.22). Catalysed by cystathionine beta-synthase: E7742_02340.
- Uroporphyrinogen I <=> Coproporphyrinogen I. Uroporphyrinogen I <=> Coproporphyrinogen I + 4 CO2 (R04972, EC 4.1.1.37). Catalysed by uroporphyrinogen decarboxylase: hemE.
- Hydroxyproline <=> L-1-Pyrroline-3-hydroxy-5-carboxylate. Hydroxyproline + NAD+ <=> L-1-Pyrroline-3-hydroxy-5-carboxylate + NADH + H+ (R03291, EC 1.5.1.2). Catalysed by pyrroline-5-carboxylate reductase: proC.
- Hydroxyproline <=> L-1-Pyrroline-3-hydroxy-5-carboxylate. Hydroxyproline + NADP+ <=> L-1-Pyrroline-3-hydroxy-5-carboxylate + NADPH + H+ (R03293, EC 1.5.1.2). Catalysed by pyrroline-5-carboxylate reductase: proC.
- UMP <=> Uridine. UMP + H2O <=> Uridine + Orthophosphate (R00963, EC 3.1.3.5). Catalysed by 5'-nucleotidase: E7742_19910; 5'-nucleotidase: E7742_15335.
- UMP <=> Uracil. UMP + Diphosphate <=> Uracil + 5-Phospho-alpha-D-ribose 1-diphosphate (R00966, EC 2.4.2.9). Catalysed by pyrimidine operon attenuation protein / uracil phosphoribosyltransferase: pyrR (E7742_06520).
- Links Ubiquinol and Ubiquinone. 2 Ubiquinol + Oxygen + 4 H+ <=> 2 Ubiquinone + 2 H2O + 4 H+ (R11325, EC 7.1.1.7). Catalysed by cytochrome bd ubiquinol oxidase subunit II: cydB (E7742_00340).
- UDP-N-acetylmuramoyl-L-alanyl-D-glutamyl-6-carboxy-L-lysyl-D-alanyl-D-alanine <=> Undecaprenyl-diphospho-N-acetylmuramoyl-L-alanyl-D-glutamyl-meso-2,6-diaminopimeloyl-D-alanyl-D-alanine. UDP-N-acetylmuramoyl-L-alanyl-D-glutamyl-6-carboxy-L-lysyl-D-alanyl-D-alanine + di-trans,poly-cis-Undecaprenyl phosphate <=> UMP + Undecaprenyl-diphospho-N-acetylmuramoyl-L-alanyl-D-glutamyl-meso-2,6-diaminopimeloyl-D-alanyl-D-alanine (R05630, EC 2.7.8.13). Catalysed by phospho-N-acetylmuramoyl-pentapeptide-transferase: E7742_09795.
- Undecaprenyl-diphospho-N-acetylmuramoyl-L-alanyl-D-glutamyl-meso-2,6-diaminopimeloyl-D-alanyl-D-alanine <=> Undecaprenyl-diphospho-N-acetylmuramoyl-(N-acetylglucosamine)-L-alanyl-D-glutamyl-meso-2,6-diaminopimeloyl-D-alanyl-D-alanine. Undecaprenyl-diphospho-N-acetylmuramoyl-L-alanyl-D-glutamyl-meso-2,6-diaminopimeloyl-D-alanyl-D-alanine + UDP-N-acetyl-alpha-D-glucosamine <=> Undecaprenyl-diphospho-N-acetylmuramoyl-(N-acetylglucosamine)-L-alanyl-D-glutamyl-meso-2,6-diaminopimeloyl-D-alanyl-D-alanine + UDP (R05032, EC 2.4.1.227). Catalysed by UDP-N-acetylglucosamine--N-acetylmuramyl-(pentapeptide) pyrophosphoryl-undecaprenol N-acetylglucosamine transferase: murG (E7742_09780).
- 3-Hydroxyanthranilate <=> Cinnavalininate. 2 3-Hydroxyanthranilate + 4 Oxygen <=> Cinnavalininate + 2 Superoxide + 2 Hydrogen peroxide + 2 H+ (R02670, EC 1.11.1.6). Catalysed by catalase: E7742_09330.
- Nicotinate D-ribonucleotide <=> Deamino-NAD+. Deamino-NAD+ + H2O <=> AMP + Nicotinate D-ribonucleotide (R03004, EC 3.6.1.22). Catalysed by NAD+ diphosphatase: nudC (E7742_12430).
- Nicotinate D-ribonucleotide <=> Nicotinate D-ribonucleoside. Nicotinate D-ribonucleotide + H2O <=> Nicotinate D-ribonucleoside + Orthophosphate (R03346, EC 3.1.3.5). Catalysed by 5'-nucleotidase: E7742_19910; 5'-nucleotidase: E7742_15335.
- dGDP <=> dGTP. dGTP + Pyruvate <=> dGDP + Phosphoenolpyruvate (R01858, EC 2.7.1.40). Catalysed by pyruvate kinase: pyk.
- dCDP <=> dCMP. ATP + dCMP <=> ADP + dCDP (R01665, EC 2.7.4.25). Catalysed by CMP/dCMP kinase: E7742_08345.
- Links Enzyme N6-(lipoyl)lysine + 4-Methyl-2-oxopentanoate and [Dihydrolipoyllysine-residue (2-methylpropanoyl)transferase] S-(3-methylbutanoyl)dihydrolipoyllysine. 4-Methyl-2-oxopentanoate + Enzyme N6-(lipoyl)lysine <=> [Dihydrolipoyllysine-residue (2-methylpropanoyl)transferase] S-(3-methylbutanoyl)dihydrolipoyllysine + CO2 (R01702, EC 1.2.4.4). Catalysed by 2-oxoisovalerate dehydrogenase E1 component subunit alpha: pdhA; 2-oxoisovalerate dehydrogenase E1 component subunit beta: E7742_04310.
- Formyl-CoA <=> Oxalyl-CoA. Oxalyl-CoA <=> Formyl-CoA + CO2 (R01908, EC 4.1.1.8). Catalysed by oxalyl-CoA decarboxylase: E7742_02835.
- Androstenedione <=> Androsta-1,4-diene-3,17-dione. Androstenedione + Acceptor <=> Androsta-1,4-diene-3,17-dione + Reduced acceptor (R09884, EC 1.3.99.4). Catalysed by 3-oxosteroid 1-dehydrogenase: E7742_03655.
- Thymidine <=> dTMP. dTMP + H2O <=> Thymidine + Orthophosphate (R01569, EC 3.1.3.5). Catalysed by 5'-nucleotidase: E7742_19910; 5'-nucleotidase: E7742_15335.
- 7,8-Diaminononanoate <=> 8-Amino-7-(carboxyamino)nonanoate. 7,8-Diaminononanoate + CO2 <=> 8-Amino-7-(carboxyamino)nonanoate (R12933, EC 6.3.3.3). Catalysed by dethiobiotin synthetase: bioD.
- 3-Hydroxypimeloyl-CoA <=> 3-Oxopimeloyl-CoA. 3-Hydroxypimeloyl-CoA + NAD+ <=> 3-Oxopimeloyl-CoA + NADH + H+ (R05305, EC 1.1.1.35). Catalysed by 3-hydroxyacyl-CoA dehydrogenase / enoyl-CoA hydratase / 3-hydroxybutyryl-CoA epimerase: E7742_20370.
- 3-Oxopimeloyl-CoA <=> Glutaryl-CoA. 3-Oxopimeloyl-CoA + CoA <=> Glutaryl-CoA + Acetyl-CoA (R05586, EC 2.3.1.16). Catalysed by acetyl-CoA acyltransferase: E7742_17225.
- Urea-1-carboxylate <=> CO2. Urea-1-carboxylate + H2O <=> 2 CO2 + 2 Ammonia (R00005, EC 3.5.1.54). Catalysed by allophanate hydrolase: atzF (E7742_03615).
- ADP-glucose <=> alpha-Maltose 1-phosphate. ADP-glucose + D-Glucose 1-phosphate <=> ADP + alpha-Maltose 1-phosphate (R11530, EC 2.4.1.342). Catalysed by alpha-maltose-1-phosphate synthase: glgA (E7742_03155).
- 4a-Hydroxytetrahydrobiopterin <=> Dihydrobiopterin. 4a-Hydroxytetrahydrobiopterin <=> Dihydrobiopterin + H2O (R04734, EC 4.2.1.96). Catalysed by 4a-hydroxytetrahydrobiopterin dehydratase: E7742_02990.
- Reduced FMN <=> Dimethylbenzimidazole. Reduced FMN + Oxygen <=> Dimethylbenzimidazole + D-Erythrose 4-phosphate + H2O (R09083, EC 1.13.11.79). Catalysed by 5,6-dimethylbenzimidazole synthase: bluB (E7742_12205).
- D-Tagatose 6-phosphate <=> D-Tagatose 1,6-bisphosphate. D-Tagatose 6-phosphate + ATP <=> D-Tagatose 1,6-bisphosphate + ADP (R03236, EC 2.7.1.11). Catalysed by ATP-dependent phosphofructokinase / diphosphate-dependent phosphofructokinase: E7742_11865.
- Glycerone <=> Glycerone phosphate. Phosphoenolpyruvate + Glycerone <=> Pyruvate + Glycerone phosphate (R01012, EC 2.7.1.121). Catalysed by phosphoenolpyruvate---glycerone phosphotransferase subunit DhaL: dhaL (E7742_07725).
- sn-Glycerol 3-phosphate <=> Glycerol. ATP + Glycerol <=> ADP + sn-Glycerol 3-phosphate (R00847, EC 2.7.1.30). Catalysed by glycerol kinase: glpK (E7742_13095).
- CDP-diacylglycerol <=> Phosphatidylglycerophosphate. CDP-diacylglycerol + sn-Glycerol 3-phosphate <=> CMP + Phosphatidylglycerophosphate (R01801, EC 2.7.8.5). Catalysed by CDP-diacylglycerol---glycerol-3-phosphate 3-phosphatidyltransferase: pgsA (E7742_05555).
- D-Glucose 6-phosphate <=> D-Glucose. ATP + D-Glucose <=> ADP + D-Glucose 6-phosphate (R00299, EC 2.7.1.2). Catalysed by glucokinase: E7742_16185.
- Glutathione <=> Cys-Gly. Glutathione + H2O <=> Cys-Gly + L-Glutamate (R00494, EC 3.4.19.13). Catalysed by gamma-glutamyltranspeptidase / glutathione hydrolase: ggt (E7742_07620).
- Cys-Gly <=> Glycine + L-Cysteine. Cys-Gly + H2O <=> L-Cysteine + Glycine (R00899, EC 3.4.11.2). Catalysed by aminopeptidase N: pepN (E7742_10920), pepN (E7742_18145).
- Glutathione <=> (5-L-Glutamyl)-L-amino acid. Glutathione + L-Amino acid <=> Cys-Gly + (5-L-Glutamyl)-L-amino acid (R01262, EC 2.3.2.2). Catalysed by gamma-glutamyltranspeptidase / glutathione hydrolase: ggt.
- R-S-Glutathione <=> R-S-Cysteinylglycine. R-S-Glutathione + H2O <=> R-S-Cysteinylglycine + L-Glutamate (R03916, EC 2.3.2.2). Catalysed by gamma-glutamyltranspeptidase / glutathione hydrolase: ggt.
- R-S-Cysteinylglycine <=> S-Substituted L-cysteine. R-S-Cysteinylglycine + H2O <=> S-Substituted L-cysteine + Glycine (R04951, EC 3.4.11.2). Catalysed by aminopeptidase N: pepN.
- Peptide <=> L-Proline. Peptide + H2O <=> L-Proline + Peptide (R00135, EC 3.4.11.5). Catalysed by proline iminopeptidase: pip (E7742_10190), pip (E7742_12270).
- ITP <=> IMP. ITP + H2O <=> IMP + Diphosphate (R00720, EC 3.6.1.66). Catalysed by XTP/dITP diphosphohydrolase: rdgB.
- Cob(I)alamin <=> Cobamide coenzyme. ATP + Cob(I)alamin <=> Triphosphate + Cobamide coenzyme (R01492, EC 2.5.1.17). Catalysed by cob(I)alamin adenosyltransferase: cobO.
- Deoxycytidine <=> dCMP. dCMP + H2O <=> Deoxycytidine + Orthophosphate (R01664, EC 3.1.3.5). Catalysed by 5'-nucleotidase: E7742_19910; 5'-nucleotidase: E7742_15335.
- Nicotinamide-beta-riboside <=> Nicotinamide D-ribonucleotide. Nicotinamide D-ribonucleotide + H2O <=> Nicotinamide-beta-riboside + Orthophosphate (R02323, EC 3.1.3.5). Catalysed by 5'-nucleotidase: E7742_19910; 5'-nucleotidase: E7742_15335.
- Nicotinamide D-ribonucleotide <=> NAD+. NAD+ + H2O <=> AMP + Nicotinamide D-ribonucleotide (R00103, EC 3.6.1.22). Catalysed by NAD+ diphosphatase: nudC.
- Deoxyuridine <=> dUMP. dUMP + H2O <=> Deoxyuridine + Orthophosphate (R02102, EC 3.1.3.5). Catalysed by 5'-nucleotidase: E7742_19910; 5'-nucleotidase: E7742_15335.
- 3-Oxoacyl-[acyl-carrier protein] <=> (3R)-3-Hydroxyacyl-[acyl-carrier protein]. (3R)-3-Hydroxyacyl-[acyl-carrier protein] + NADP+ <=> 3-Oxoacyl-[acyl-carrier protein] + NADPH + H+ (R02767, EC 1.1.1.100). Catalysed by 3-oxoacyl-[acyl-carrier protein] reductase: E7742_16070, E7742_17210.
- UDPMurNAc(oyl-L-Ala-D-gamma-Glu-L-Lys-D-Ala-D-Ala) <=> MurAc(oyl-L-Ala-D-gamma-Glu-L-Lys-D-Ala-D-Ala)-diphospho-undecaprenol. UDPMurNAc(oyl-L-Ala-D-gamma-Glu-L-Lys-D-Ala-D-Ala) + di-trans,poly-cis-Undecaprenyl phosphate <=> UMP + MurAc(oyl-L-Ala-D-gamma-Glu-L-Lys-D-Ala-D-Ala)-diphospho-undecaprenol (R05629, EC 2.7.8.13). Catalysed by phospho-N-acetylmuramoyl-pentapeptide-transferase: E7742_09795.
- MurAc(oyl-L-Ala-D-gamma-Glu-L-Lys-D-Ala-D-Ala)-diphospho-undecaprenol <=> Undecaprenyl-diphospho-N-acetylmuramoyl-(N-acetylglucosamine)-L-alanyl-gamma-D-glutamyl-L-lysyl-D-alanyl-D-alanine. MurAc(oyl-L-Ala-D-gamma-Glu-L-Lys-D-Ala-D-Ala)-diphospho-undecaprenol + UDP-N-acetyl-alpha-D-glucosamine <=> Undecaprenyl-diphospho-N-acetylmuramoyl-(N-acetylglucosamine)-L-alanyl-gamma-D-glutamyl-L-lysyl-D-alanyl-D-alanine + UDP (R05662, EC 2.4.1.227). Catalysed by UDP-N-acetylglucosamine--N-acetylmuramyl-(pentapeptide) pyrophosphoryl-undecaprenol N-acetylglucosamine transferase: murG.
- XTP <=> Xanthosine 5'-phosphate. XTP + H2O <=> Xanthosine 5'-phosphate + Diphosphate (R02720, EC 3.6.1.66). Catalysed by XTP/dITP diphosphohydrolase: rdgB.
- 2-Carboxy-2,5-dihydro-5-oxofuran-2-acetate <=> 3-Carboxy-cis,cis-muconate (R03307, EC 5.5.1.2). Catalysed by 3-carboxy-cis,cis-muconate cycloisomerase: pcaB (E7742_12830).
- 3-Carboxy-cis,cis-muconate <=> 3,4-Dihydroxybenzoate. 3,4-Dihydroxybenzoate + Oxygen <=> 3-Carboxy-cis,cis-muconate (R01631, EC 1.13.11.3). Catalysed by protocatechuate 3,4-dioxygenase, alpha subunit: pcaG (E7742_12825), pcaG (E7742_16840); protocatechuate 3,4-dioxygenase, beta subunit: pcaH (E7742_12820), pcaH (E7742_16845).
- 3-(2,3-Dihydroxyphenyl)propanoate <=> 2-Hydroxy-6-oxonona-2,4-diene-1,9-dioate. 3-(2,3-Dihydroxyphenyl)propanoate + Oxygen <=> 2-Hydroxy-6-oxonona-2,4-diene-1,9-dioate (R04376, EC 1.13.11.16). Catalysed by 2,3-dihydroxyphenylpropionate 1,2-dioxygenase: E7742_10975.
- 2-Carboxy-2,5-dihydro-5-oxofuran-2-acetate <=> 2-Oxo-2,3-dihydrofuran-5-acetate. 2-Carboxy-2,5-dihydro-5-oxofuran-2-acetate <=> 2-Oxo-2,3-dihydrofuran-5-acetate + CO2 (R03470, EC 4.1.1.44). Catalysed by 3-oxoadipate enol-lactonase / 4-carboxymuconolactone decarboxylase: pcaD.
- Cyanate <=> Carbamate. Cyanate + H+ + HCO3- <=> CO2 + Carbamate (R03546, EC 4.2.1.104). Catalysed by cyanate lyase: cynS (E7742_09075).
- Carbamate <=> Carbamoyl phosphate. ATP + Carbamate <=> ADP + Carbamoyl phosphate (R01395, EC 6.3.5.5). Catalysed by carbamoyl-phosphate synthase large subunit: carB; carbamoyl-phosphate synthase small subunit: carA.
- Hydrogen selenide <=> Selenophosphoric acid. ATP + Hydrogen selenide + H2O <=> AMP + Selenophosphoric acid + Orthophosphate (R03595, EC 2.7.9.3). Catalysed by selenide, water dikinase: selD (E7742_02105).
- Glutaminyl-tRNA <=> L-Glutamyl-tRNA(Gln). Glutaminyl-tRNA + L-Glutamate + Orthophosphate + ADP <=> L-Glutamyl-tRNA(Gln) + L-Glutamine + ATP + H2O (R03905, EC 6.3.5.7). Catalysed by aspartyl-tRNA(Asn)/glutamyl-tRNA(Gln) amidotransferase subunit A: E7742_20010; aspartyl-tRNA(Asn)/glutamyl-tRNA(Gln) amidotransferase subunit B: gatB (E7742_11860); aspartyl-tRNA(Asn)/glutamyl-tRNA(Gln) amidotransferase subunit C: gatC (E7742_11900).
- 3-Hydroxyisovaleryl-CoA <=> 3-Methylcrotonyl-CoA. 3-Hydroxyisovaleryl-CoA <=> 3-Methylcrotonyl-CoA + H2O (R04137, EC 4.2.1.17). Catalysed by 3-hydroxyacyl-CoA dehydrogenase / enoyl-CoA hydratase / 3-hydroxybutyryl-CoA epimerase: E7742_20370.
- (2S,3S)-3-Hydroxy-2-methylbutanoyl-CoA <=> 2-Methylacetoacetyl-CoA. (2S,3S)-3-Hydroxy-2-methylbutanoyl-CoA + NAD+ <=> 2-Methylacetoacetyl-CoA + NADH + H+ (R04203, EC 1.1.1.35). Catalysed by 3-hydroxyacyl-CoA dehydrogenase / enoyl-CoA hydratase / 3-hydroxybutyryl-CoA epimerase: E7742_20370.
- (2S,3S)-3-Hydroxy-2-methylbutanoyl-CoA <=> 2-Methylbut-2-enoyl-CoA. (2S,3S)-3-Hydroxy-2-methylbutanoyl-CoA <=> 2-Methylbut-2-enoyl-CoA + H2O (R04204, EC 4.2.1.17). Catalysed by 3-hydroxyacyl-CoA dehydrogenase / enoyl-CoA hydratase / 3-hydroxybutyryl-CoA epimerase: E7742_20370.
- Cortolone <=> Tetrahydrocortisone. Cortolone + NAD+ <=> Tetrahydrocortisone + NADH + H+ (R04831, EC 1.1.1.53). Catalysed by 3alpha(or 20beta)-hydroxysteroid dehydrogenase: E7742_17895.
- Cortol <=> Urocortisol. Cortol + NAD+ <=> Urocortisol + NADH + H+ (R04834, EC 1.1.1.53). Catalysed by 3alpha(or 20beta)-hydroxysteroid dehydrogenase: E7742_17895.
- Pregnanediol <=> Pregnanolone. Pregnanediol + NAD+ <=> Pregnanolone + NADH + H+ (R04847, EC 1.1.1.53). Catalysed by 3alpha(or 20beta)-hydroxysteroid dehydrogenase: E7742_17895.
- Selenohomocysteine <=> L-Selenomethionine. Selenohomocysteine + 5-Methyltetrahydropteroyltri-L-glutamate <=> L-Selenomethionine + Tetrahydropteroyltri-L-glutamate (R09365, EC 2.1.1.13, 2.1.1.14). Catalysed by 5-methyltetrahydrofolate--homocysteine methyltransferase: metH; 5-methyltetrahydropteroyltriglutamate--homocysteine methyltransferase: metE.
- Cobalt-precorrin 3 <=> Cobalt-precorrin 4. Cobalt-precorrin 3 + S-Adenosyl-L-methionine <=> Cobalt-precorrin 4 + S-Adenosyl-L-homocysteine (R05809, EC 2.1.1.131). Catalysed by precorrin-2 C20-methyltransferase / precorrin-3B C17-methyltransferase: cobJ.
- (S)-2-Aminobutanoate <=> gamma-L-Glutamyl-L-2-aminobutyrate. ATP + L-Glutamate + (S)-2-Aminobutanoate <=> ADP + Orthophosphate + gamma-L-Glutamyl-L-2-aminobutyrate (R10993, EC 6.3.2.2). Catalysed by glutamate---cysteine ligase: egtA.

[Other genes on the map]
- atpB (E7742_04600): F-type H+-transporting ATPase subunit a [K02108]
- atpD (E7742_04630): F-type H+/Na+-transporting ATPase subunit beta [K02112; EC 7.1.2.2, 7.2.2.1]
- E7742_04625: F0F1 ATP synthase subunit gamma [K02115]
- ctaD (E7742_12030): cytochrome c oxidase subunit I [K02274; EC 7.1.1.9]
- ctaD (E7742_15305): cytochrome c oxidase subunit I [K02274; EC 7.1.1.9]
- ctaD (E7742_20210): cytochrome c oxidase subunit I [K02274; EC 7.1.1.9]
- ctaD (E7742_22660): cytochrome c oxidase subunit I [K02274; EC 7.1.1.9]
- E7742_16015: ketoacyl-ACP synthase III [K11608; EC 2.3.1.301]

[Modules complete in this genome]
- Valine/isoleucine biosynthesis, pyruvate => valine / 2-oxobutanoate => isoleucine (M00019)
- Cysteine biosynthesis, serine => cysteine (M00021)
- Shikimate pathway, phosphoenolpyruvate + erythrose-4P => chorismate (M00022)
- Histidine biosynthesis, PRPP => histidine (M00026)
- De novo purine biosynthesis, PRPP + glutamine => IMP (M00048)
- Ectoine biosynthesis, aspartate => ectoine (M00033)
- beta-Oxidation, acyl-CoA synthesis (M00086)
- Succinate dehydrogenase, prokaryotes (M00149)
- Citrate cycle, first carbon oxidation, oxaloacetate => 2-oxoglutarate (M00010)
- Citrate cycle, second carbon oxidation, 2-oxoglutarate => oxaloacetate (M00011)
- Glyoxylate cycle (M00012)
- Glycolysis, core module involving three-carbon compounds (M00002)
- Gluconeogenesis, oxaloacetate => fructose-6P (M00003)
- Glycolysis (Embden-Meyerhof pathway), glucose => pyruvate (M00001)
- Pentose phosphate pathway, non-oxidative phase, fructose-6P => ribose-5P (M00007)
- Lysine biosynthesis, succinyl-DAP pathway, aspartate => lysine (M00016)
- Coenzyme A biosynthesis, pantothenate => CoA (M00120)
- Cobalamin biosynthesis, cobyrinate a,c-diamide => cobalamin (M00122)
- Biotin biosynthesis, pimeloyl-ACP/CoA => biotin (M00123)
- C5 isoprenoid biosynthesis, non-mevalonate pathway (M00096)
- Assimilatory sulfate reduction, sulfate => H2S (M00176)
- Cytochrome c oxidase, prokaryotes (M00155)
- UDP-Glc biosynthesis, Glc => UDP-Glc (M00549)
- UDP-Gal biosynthesis, Gal => UDP-Gal (M00554)
- Dissimilatory nitrate reduction, nitrate => ammonia (M00530)
- Isoleucine biosynthesis, threonine => 2-oxobutanoate => isoleucine (M00570)
- F-type ATPase, prokaryotes and chloroplasts (M00157)
- Leucine biosynthesis, 2-oxoisovalerate => 2-oxoisocaproate (M00432)
- Fatty acid biosynthesis, elongation (M00083)
- Pyruvate oxidation, pyruvate => acetyl-CoA (M00307)
- beta-Oxidation (M00087)
- Arginine biosynthesis, ornithine => arginine (M00844)
- dTDP-L-Rha biosynthesis, Glc-1P => dTDP-L-Rha (M00793)
- Glycogen biosynthesis, glucose-1P => glycogen/starch (M00854)
- Lipoic acid biosynthesis, plants and bacteria, octanoyl-ACP => dihydrolipoyl-E2/H (M00881)
- Pyrimidine deoxyribonucleotide biosynthesis, UDP => dTTP (M00938)
- UDP-GlcNAc biosynthesis, prokaryotes, Fru-6P => UDP-GlcNAc (M00909)
- Pyridoxal phosphate biosynthesis, R5P + glyceraldehyde-3P + glutamine => pyridoxal-P (M00916)
- Thiamine salvage pathway, HMP/HET => TMP (M00899)
- UDP-MurNAc biosynthesis, Fru-6P => UDP-MurNAc (M00995)
- UDP-Galf biosynthesis, UDP-Glc => UDP-Galf (M01004)
- Meromycolic acid biosynthesis, initiation and elongation FAS II (KasA) (M00885)
- Methylcitrate cycle (M00982)
